Fusarium_graminearum_carvefungi_52biomass_shared_interface (JorgeAEP/JorgeEspejel_MasterThesis): Pyruvate metabolism
Organism: Fusarium graminearum
11 reactions and 13 genes.
The model file names no subsystems; reactions are grouped by the subsystem or pathway that their identifiers have in BiGG, VMH, KEGG or MetaCyc, so a group may be only a fragment of its pathway.

reaction | equation | compartment | EC | gene rule | PMID
UF00106_X: (R)-Lactate:NAD+ oxidoreductase (1.1.1.28) | H+ + NADH(2-) + pyruvate => (R)-lactate + NAD(1-) | peroxisome | 1.1.1.28 | XP_011328009.1 | -
UF00236_C: (S)-malate:NAD+ oxidoreductase (decarboxylating) (1.1.1.38|1.1.1.39) | (S)-malate + NAD(1-) => CO2 + NADH(2-) + pyruvate | cytosol | 1.1.1.38, 1.1.1.39 | FGSG_00805 | -
UF01495_C: ATP:pyruvate.water phosphotransferase (2.7.9.2) | ATP(4-) + H2O + pyruvate => AMP(2-) + 2 H+ + phosphonatoenolpyruvate + phosphate | cytosol | 2.7.9.2 | XP_011319422.1 | -
UF01337_C: NTP:pyruvate O2-phosphotransferase (2.7.1.40) | CDP(3-) + H+ + phosphonatoenolpyruvate => CTP(4-) + pyruvate | cytosol | 2.7.1.40 | XP_011327304.1 | -
UF00246_C: (S)-Malate:NADP+ oxidoreductase(oxaloacetate-decarboxylating) (1.1.1.40) | (S)-malate + NADP(3-) => CO2 + NADPH(4-) + pyruvate | cytosol | 1.1.1.40, 1.1.1.38 | FGSG_00805 | -
UF00283_CM: L-lactate dehydrogenase (cytochrome) (1.1.2.3) | 2 ferricytochrome c [mitochondrion] + (S)-lactate [cytosol] => 2 ferrocytochrome c [mitochondrion] + 2 H+ [cytosol] + pyruvate [cytosol] | several | 1.1.2.3 | FGSG_01027 or FGSG_01812 or XP_011323846.1 | -
UF00284_CM: D-lactate dehydrogenase (cytochrome) (1.1.2.4) | 2 ferricytochrome c [mitochondrion] + (R)-lactate [cytosol] => 2 ferrocytochrome c [mitochondrion] + 2 H+ [cytosol] + pyruvate [cytosol] | several | 1.1.2.4 | FGSG_00706 or FGSG_03177 or FGSG_09140 | -
UF00336_C: (S)-lactate:oxygen 2-oxidoreductase (decarboxylating) (1.13.12.4) | (S)-lactate + dioxygen => acetate + CO2 + H2O | cytosol | 1.13.12.4 | FGSG_01126 | -
UF01073_X: acetyl-CoA:glyoxylate C-acetyltransferase (thioester-hydrolysing. carboxymethyl-forming);L-Malate glyoxylate-lyase (CoA-acetylating) (2.3.3.9) | acetyl-CoA(4-) + glyoxylate + H2O => coenzyme A(4-) + H+ + (S)-malate | peroxisome | 2.3.3.9 | XP_011320034.1 | -
UF01851_C: Acetyl phosphate phosphohydrolase (3.6.1.7) | acetyl phosphate(2-) + H2O => acetate + H+ + phosphate | cytosol | 3.6.1.7 | FGSG_00447 | -
UF01949_C: oxaloacetate carboxy-lyase (pyruvate-forming) | H+ + oxaloacetate(2-) => CO2 + pyruvate | cytosol | 4.1.3.17, 4.1.1.3, 1.1.1.38, 1.1.1.40, 4.1.1.112 | FGSG_00805 | -